iLB1027_lipid (pwendering/respiration_modelling), a genome-scale metabolic model of an organism or community that the file does not name: subsystems with one or two reactions

- H2O + 2 NAD+ + UDP-glucose -> 3 H+ + 2 NADH + UDP-glucuronate in the cytoplasm. UDP-glucose 6-dehydrogenase (EC 1.1.1.22), encoded by 307588. Based on homology.
- H2O + D-Glucose 6-phosphate + UDP-glucose -> H+ + Phosphate + UDP + Trehalose in the cytoplasm. Trehalose-6-phosphate synthase/phosphatase (EC 2.4.1.15, 3.1.3.12), encoded by (312037) or (302677). Based on homology; high confidence (>e^-100). Bifunctional protein that combines trehalose 6 phosphate synthase and phosphatase functions.
Subsystem: Starch and sucrose metabolism

- ATP + L-Aspartate -> ADP + 4-Phospho-L-aspartate in the chloroplast. Aspartate kinase (EC 2.7.2.4), encoded by (306602) or (306579). Based on homology. 306579 is stand alone kinase inhibited by lysine (see uniprot ID O23653). 306602 is a bifunctional Asp kinase/homoserine dehydrogenase with high homology to the higher plant homolog; inhibited by threonine (see uniprot ID AKHSDH2).
- H+ + NADH + L-Aspartate 4-semialdehyde <-> NAD+ + L-Homoserine in the chloroplast. Homoserine dehydrogenase (EC 1.1.1.3), encoded by (311803) or (306602). Based on homology. 311803 has homology to bacterial homologs and is inhibited by threonine. 308798 is very similar with different compartmentalization (mitochondria). 306602 is a bifunctional Asp kinase/homoserine dehydrogenase with high homology to the higher plant homolog; inhibited by threonine (see uniprot ID AKHSDH2).
Subsystem: Amino acid metabolism: Homoserine biosynthesis

- 4a-Hydroxytetrahydrobiopterin -> H2O + Dihydrobiopterin in the mitochondrion. 4a-hydroxytetrahydrobiopterin dehydratase (EC 4.2.1.96), encoded by 308599. Based on homology. Localization is mito is interesting since the generation of the substrate is cytosolic
Subsystem: Amino acid metabolism: Phenylalanine metabolism

- H+ + UTP + D-Glucose 6-phosphate -> Diphosphate + UDP-glucose in the cytoplasm. UDP-Glucose-Pyrophosphorylase/Phosphoglucomutase fusion protein (EC 5.4.2.2, 2.7.7.9), encoded by 312085. Fusion protein with both PGM and UTP: Glucose-phosphate pyrophosphate activity.
Subsystem: Galactose metabolism

- 2 Ferredoxin (reduced) [2Fe-2S] + 2 S-Adenosyl-L-methionine + 2 L-Cysteine + Octanoyl-[acyl-carrier protein] (C8:0) -> 2 Ferredoxin (oxidized) [2Fe-2S] + 2 L-Alanine + 2 L-Methionine + Lipoyl-[acp] + 2 5-Deoxyadenosine in the mitochondrion. Octanoyl-[acp]:sulfur sulfurtransferase (EC 2.8.1.8), encoded by (303370 and 311683 and 305304) or (303370 and 311683 and 303106) or (306492 and 311683 and 305304) or (306492 and 311683 and 303106). Biosynthesis of the PTM lipoate. Reaction includes cysteine desulfurase enzymes and iron sulfur cluster scaffolding enzymes to account for loading and then stripping sulfur from the iron-sulfur cluster.
- NH4+ + Lipoyl-[acp] -> H+ + Lipoamide + Acyl-carrier protein in the mitochondrion. Lipoyl-ACP:protein lipoyltransferase (EC 2.3.1.181), encoded by 304908. Based on homology. Reaction creates lipoamide used as a co-factor in many enzymatic reactions. Actual metabolite is protein bound; however, for elemental balancing purposes showing as a free metabolite. Normally bound to a lysine residue on the active protein.
Subsystem: Cofactor biosynthesis: Lipoate biosynthesis

- H2O + L-Tryptophan -> NH4+ + Pyruvate + Indole in the cytoplasm. L-tryptophan indole-lyase (deaminating) (EC 4.1.99.1), encoded by 307160. High homology to bacterial tryptophanase. No other tryp degradation pathways observed based on homology.
Subsystem: Amino acid metabolism: Tryptophan metabolism

- L-Cysteine + O-Acetyl-L-homoserine -> H+ + Acetate + L-Cystathionine in the mitochondrion. Cystathionine gamma-synthase (EC 2.5.1.48), encoded by 309335. Based on homology.
Subsystem: Amino acid metabolism: Homocysteine biosynthesis

- H2O + NAD+ + beta-Aminopropion aldehyde -> 2 H+ + NADH + beta-Alanine in the cytoplasm. beta-Aminopropion-aldehyde:NAD+ oxidoreductase (EC 1.2.1.3), encoded by 301160. Based on homology. Gene is a generic aldehyde dehydrogenase.
Subsystem: Metabolism of other amino acids: beta-Alanine metabolism

- Oxygen [chloroplast] <-> Oxygen [thylakoid Lumen]. O2 transport, thylakoid, no gene assigned.
- H2O [chloroplast] <-> H2O [thylakoid Lumen]. H2O transport, thylakoid, no gene assigned.
Subsystem: Transport, thylakoid

- S-Adenosyl-L-methionine + 2-Methyl-6-solanyl-1,4-benzoquinol -> H+ + S-Adenosyl-L-homocysteine + Plastoquinol-9 in the chloroplast. S-adenosyl-L-methionine:2-methyl-6-solanyl-1,4-benzoquinol C3-methyltransferase (EC 2.1.1.295), encoded by 307665. Based on homology.
Subsystem: Plastoquinol biosynthesis

- NADP+ + Phytyl diphosphate + 1,4-Dihydroxy-2-naphthoate -> NADPH + Diphosphate + CO2 + Demethylphylloquinone in the chloroplast. 1,4-dihydroxy-2-naphthoate phytyltransferase (EC 2.5.1.-), encoded by 305632. Based on homology. Intracellular targeting pipeline indicated mitochondrial targeting, placed in plastid due to phytyl diphosphate being in the plastid and subsequent reaction is in the plastid. Including an NADP dehydrogenase step to created the quinone; the enzyme for this step (1.6.5.2) is not identified in Pt.
- S-Adenosyl-L-methionine + Demethylphylloquinone -> H+ + S-Adenosyl-L-homocysteine + Phylloquinone in the chloroplast. S-adenosylmethione:2-demthylphylloquinone methyltransferase (EC 2.1.1.163), encoded by 304219. Based on homology.
Subsystem: Phylloquinone biosynthesis

- 2 H+ + Oxygen + 2 Ferredoxin (reduced) [2Fe-2S] + Sulfoquinovosyl diacylglycerol(16:1(9Z)/16:0) -> 2 H2O + 2 Ferredoxin (oxidized) [2Fe-2S] + Sulfoquinovosyl diacylglycerol(16:2(9Z,12Z)/16:0) in the chloroplast. Delta-12 desaturase (16:2(9Z,12Z)/16:0)(SQDG sn-1) (EC 1.14.19.2), encoded by 300552. Delta12 desaturation reaction in plastid FA biosynthesis. Highly specific for delta9 acyl-ACP FAs. Detailed info here: www.plantphysiol.org/cgi/doi/10.1104/pp.102.018317. Preferentially desaturates the fatty acid on the sn-2 position of MGDG based on lipid profiles in doi: 10.1111/pre.12015 and doi:http://dx.doi.org/10.1104/pp.114. Ability to work on SQDG has not been shown but is the simplest biosynthetic pathway.
- 1-5,8,11,14,17-Icosapentaenoyl-sn-glycerol-3-phosphate + Sulfoquinovosyl diacylglycerol(20:5(5Z,8Z,11Z,14Z,17Z)/16:0) -> Glycerol 3-phosphate + 2-O-acyl-sulfoquinovosyl diacylglycerol(20:5(5Z,8Z,11Z,14Z,17Z)/16:0/2-O-20:5(5Z,8Z,11Z,14Z,17Z)) in the chloroplast. Sulfoquinovosyl diacylglycerol-2-O-acyl transferase (20:5(5Z,8Z,11Z,14Z,17Z)/16:0)(SQDG-2-O-20:5(5Z,8Z,11Z,14Z,17Z)), no gene assigned. Needs GPR. 2-O-acyl-SQDG biosynthesis is uncharacterized. It has been observed in Pt (doi: http://dx.doi.org/10.1104/pp.114.252395 and DOI: 10.1002/rcm.5137).
Subsystem: Sulfolipid biosynthesis